Lipopolysaccharide Biosynthesis / Recycling in an organism or community that the file does not name
Subsystem of iMA945 (opencobra/m_model_collection), a genome-scale metabolic model of an organism or community that the file does not name. It holds 47 reactions.
The model file names no subsystems; reactions are grouped by the subsystem or pathway that their identifiers have in BiGG, VMH, KEGG or MetaCyc, so a group may be only a fragment of its pathway.

reaction | equation | compartment | EC | gene rule | PMID
arabinose modified core oligosaccharide lipid A transport via vector (periplasm to extracellular) | acolipa [periplasm] → acolipa [extracellular] | several | - | - | -
core oligosaccharide lipid A transport via ABC system (periplasm) | h2o [cytoplasm] + colipa [cytoplasm] + atp [cytoplasm] → pi [cytoplasm] + h [cytoplasm] + adp [cytoplasm] + colipa [periplasm] | several | - | - | -
core oligosaccharide lipid A transport via vector (periplasm to extracellular) | colipa [periplasm] → colipa [extracellular] | several | - | - | -
core oligosaccharide lipid A:hexadecanoate transferase (n-C16:0) (extracellular membrane) | hdca + colipa + h → hacolipa + h2o | extracellular | - | - | -
enterobacterial common antigen (x4) core oligosaccharide lipid A transport (periplasm to extracellular) | eca4colipa [periplasm] → eca4colipa [extracellular] | several | - | - | -
enterobacterial common antigen transferase (flippase, cytoplasm to periplasm)Lipopolysaccharide Biosynthesis / Recycling | unagamuf [cytoplasm] → unagamuf [periplasm] | several | - | - | -
enterobacterial common antigen polymerase (periplasm) | 2 unagamuf → h + udcpdp + eca2und | periplasm | - | - | -
enterobacterial common antigen polymerase (periplasm) | eca2und + unagamuf → h + udcpdp + eca3und | periplasm | - | - | -
enterobacterial common antigen polymerase (periplasm) | eca3und + unagamuf → h + udcpdp + eca4und | periplasm | - | - | -
Endotoxin Synthesis (myristoyl transferase) | kdo2lipid4L + myrsACP → ACP + lipa | cytoplasm | 2.3.1.243 | - | -
UDP-N-acetylglucosamine acyltransferase | uacgam + 3hmrsACP ⇌ ACP + u3aga | cytoplasm | 2.3.1.129 | - | -
UDP-3-O-acetylglucosamine deacetylase | h2o + u3aga → ac + u3hga | cytoplasm | 3.5.1.108 | - | -
UDP-3-O-(3-hydroxymyristoyl)glucosamine acyltransferase | 3hmrsACP + u3hga → ACP + h + u23ga | cytoplasm | 2.3.1.191 | - | -
Lipid A disaccaride synthase | lipidX + u23ga → lipidAds + udp + h | cytoplasm | 2.4.1.182 | - | -
Tetraacyldisaccharide 4'kinase | lipidAds + atp → h + adp + lipidA | cytoplasm | 2.7.1.130 | - | -
3-deoxy-D-manno-octulosonic acid transferase | lipidA + ckdo → h + cmp + kdolipid4 | cytoplasm | 2.4.99.12 | - | -
3-deoxy-D-manno-octulosonic acid transferase | kdolipid4 + ckdo → kdo2lipid4 + h + cmp | cytoplasm | 2.4.99.13 | - | -
UDP-sugar hydrolase | h2o + u23ga → ump + 2 h + lipidX | cytoplasm | 3.6.1.54 | - | -
heptosyltransferase I (LPS core synthesis) | lipa + adphep-LD → h + hlipa + adp | cytoplasm | 2.4 | - | -
heptosyltransferase II (LPS core synthesis) | hlipa + adphep-LD → hhlipa + h + adp | cytoplasm | 2 | - | -
lipid A transport via ABC system (periplasm) | h2o [cytoplasm] + lipa [cytoplasm] + atp [cytoplasm] → lipa [periplasm] + h [cytoplasm] + adp [cytoplasm] + pi [cytoplasm] | several | - | - | -
lipid A transport via vector (periplasm to extracellular) | lipa [periplasm] → lipa [extracellular] | several | - | - | -
Lipid A:hexadecanoate transferase (n-C16:0) (extracellular membrane) | hdca + lipa + h → h2o + halipa | extracellular | - | - | -
phosphoethanolamine transferase (c-C16:1) | lipa + pe161 → enlipa + 12dgr161 | periplasm | - | - | -
phosphoethanolamine lipid A transport via vector (periplasm to extracellular) | enlipa [periplasm] → enlipa [extracellular] | several | - | - | -
phosphoethanolamine transferase (c-C16:1) | lipa + pe181 → enlipa + 12dgr181 | periplasm | - | - | -
Endotoxin Synthesis (myristoyl transferase) | myrsACP + kdo2lipid4p → ACP + lipa_cold | cytoplasm | - | - | -
lipid (cold) A transport via ABC system (periplasm) | h2o [cytoplasm] + lipa_cold [cytoplasm] + atp [cytoplasm] → lipa_cold [periplasm] + h [cytoplasm] + adp [cytoplasm] + pi [cytoplasm] | several | - | - | -
cold lipid A transport via vector (periplasm to extracellular) | lipa_cold [periplasm] → lipa_cold [extracellular] | several | - | - | -
LPS heptose kinase II (LPS core synthesis) | atp + hphhlipa → h + adp + phphhlipa | cytoplasm | - | - | -
3-deoxy -D-manno-octulosonic -acid 8-phosphate synthase | h2o + pep + ara5p → pi + kdo8p | cytoplasm | 2.5.1.55 | - | -
3-deoxy-manno-octulosonate-8-phosphatase | h2o + kdo8p → pi + kdo | cytoplasm | 3.1.3.45 | - | -
3-deoxy-manno-octulosonate cytidylyltransferase | kdo + ctp → ppi + ckdo | cytoplasm | 2.7.7.38 | - | -
O16 antigen (x4) core oligosaccharide lipid A transport (periplasm to extracellular) | o16a4colipa [periplasm] → o16a4colipa [extracellular] | several | - | - | -
glucosyltransferase II (LPS O16 antigen biosynthesis) | gfgaragund + udpg → udp + h + o16aund | cytoplasm | - | - | -
sedoheptulose 7-phosphate isomerase | s7p → gmhep7p | cytoplasm | 5.3.1.28 | - | -
D-glycero-D-manno-heptose 7-phosphate kinase | atp + gmhep7p → gmhep17bp + h + adp | cytoplasm | - | - | -
D-glycero-D-manno-heptose 1,7-bisphosphate phosphatase | h2o + gmhep17bp → pi + gmhep1p | cytoplasm | - | - | -
D-glycero-D-manno-hepose 1-phosphate adenyltransferase | gmhep1p + h + atp → ppi + adphep-DD | cytoplasm | 2.7.7.70 | - | -
ADP-D-glycero-D-manno-heptose epimerase | adphep-DD → adphep-LD | cytoplasm | 5.1.3.20 | - | -
undecaprenyl phosphate transport (cytoplasm to periplasm) | udcpp [periplasm] → udcpp [cytoplasm] | several | - | - | -
undecaprenyl phosphate-L-Ara4FN transferase | udcpp + udpLa4fn → udp + uLa4fn | cytoplasm | - | - | -
undecaprenyl phosphate-L-Ara4FN formylase | h2o + uLa4fn → uLa4n + for | cytoplasm | - | - | -
transport (cytoplasm to periplasm) | uLa4n [cytoplasm] → uLa4n [periplasm] | several | - | - | -
UDP-glucuronate C-4'' decarboxylase | udpglcur + nad → co2 + nadh + udpLa4o | cytoplasm | 1.1.1.305 | - | -
UDP-4''-ketopentose:UDP-4-amino-4-deoxy-L-arabinose aminotransferase | glu-L + udpLa4o ⇌ akg + udpLa4n | cytoplasm | 2.6.1.87 | - | -
UDP-L-Ara4N formyltransferase | udpLa4n + 10fthf → h + udpLa4fn + thf | cytoplasm | 2.1.2.13 | - | -